De Novo Triacylglycerol Biosynthesis TG(24:0/18:1(9Z)/22:6(4Z,7Z,10Z,13Z,16Z,19Z)) (SMP0020302, PW021177)

Organism: Homo sapiens
Category: Metabolite Pathway / Metabolic

Description:
A triglyceride (TG, triacylglycerol, TAG, or triacylglyceride) is an ester derived from glycerol and three fatty acids. Triglycerides are the main constituents of body fat in humans and other animals, as well as vegetable fat. They are also present in the blood to enable the bidirectional transference of adipose fat and blood glucose from the liver, and are a major component of human skin oils. (Wikipedia) De novo biosynthesis of triglycerides is also known as the phosphatidic acid pathway, and it is mainly associated with the liver and adipose tissue. All membrane-localized enzymes are coloured dark green in the image. First, dihydroxyacetone phosphate (or glycerone phosphate) from glycolysis is used by the cytosolic enzyme glycerol-3-phosphate dehydrogenase [NAD(+)] to synthesize sn-glycerol 3-phosphate. Second, the mitochondrial outer membrane enzyme glycerol-3-phosphate acyltransferase esterifies an acyl-group to the sn-1 position of sn-glycerol 3-phosphate to form 1-acyl-sn-glycerol 3-phosphate (lysophosphatidic acid or LPA). The next three steps are localized to the endoplasmic reticulum membrane. The enzyme 1-acyl-sn-glycerol-3-phosphate acyltransferase converts LPA into phosphatidic acid (1,2-diacyl-sn-glycerol 3-phosphate) by esterifying an acyl-group to the sn-2 position of the glycerol backbone. Next, magnesium-dependent phosphatidate phosphatase catalyzes the conversion of phosphatidic acid into diacylglycerol. Last, the enzyme diacylglycerol O-acyltransferase synthesizes triacylglycerol from diacylglycerol and a fatty acyl-CoA.

Proteins:
Glycerol-3-phosphate acyltransferase 1, mitochondrial (GPAM, Q9HCL2); Glycerol-3-phosphate dehydrogenase [NAD(+)], cytoplasmic (GPD1, P21695); 1-acyl-sn-glycerol-3-phosphate acyltransferase alpha (AGPAT1, Q99943); Diacylglycerol O-acyltransferase 1 (DGAT1, O75907); Phosphatidate phosphatase LPIN1 (LPIN1, Q14693)

Metabolites:
Coenzyme A; DG(24:0/18:1(9Z)/0:0); Dihydroxyacetone phosphate; Docosahexaenoyl-CoA; Glycerol 3-phosphate; Hydrogen Ion; LPA(24:0/0:0); NAD; NADH; Oleoyl-CoA; PA(24:0/18:1(9Z)); Phosphate; TG(24:0/18:1(9Z)/22:6(4Z,7Z,10Z,13Z,16Z,19Z)); Tetracosanoyl-CoA; Water

Reactions and transport:
1. NADH + Dihydroxyacetone phosphate + Hydrogen Ion => NAD + Glycerol 3-phosphate; catalysed by Glycerol-3-phosphate dehydrogenase [NAD(+)], cytoplasmic (GPD1)
2. Tetracosanoyl-CoA + Glycerol 3-phosphate => Coenzyme A + LPA(24:0/0:0); catalysed by Glycerol-3-phosphate acyltransferase 1, mitochondrial (GPAM)
3. Oleoyl-CoA + LPA(24:0/0:0) => Coenzyme A + PA(24:0/18:1(9Z)); catalysed by 1-acyl-sn-glycerol-3-phosphate acyltransferase alpha (AGPAT1)
4. Water + PA(24:0/18:1(9Z)) => DG(24:0/18:1(9Z)/0:0) + Phosphate; catalysed by Phosphatidate phosphatase LPIN1 (LPIN1)
5. Docosahexaenoyl-CoA + DG(24:0/18:1(9Z)/0:0) => Coenzyme A + TG(24:0/18:1(9Z)/22:6(4Z,7Z,10Z,13Z,16Z,19Z)); catalysed by Diacylglycerol O-acyltransferase 1 (DGAT1)

Linked pathways:
Glycolysis via Dihydroxyacetone phosphate

References:
PMID 18238778, PMID 21873652, PMID 16214399, PMID 8944226, PMID 24549054, PMID 7772607, PMID 14702039, PMID 17974005